Reactions with no subsystem in an organism or community that the file does not name (part 51 of 106)
Subsystem of modelKMX_Inulinase (edkerk/pcSecYeastSpecies), a genome-scale metabolic model of an organism or community that the file does not name. It holds 17131 reactions and 738 genes.

11112. r_0729_6_fwd_complex_formation
   KLMA 10511 folding → r 0729 6 fwd complex  (cytoplasm)

11113. r_0729_6_rvs_complex_formation
   KLMA 10511 folding → r 0729 6 rvs complex  (cytoplasm)

11114. r_0729_7_fwd_complex_formation
   KLMA 30450 folding → r 0729 7 fwd complex  (cytoplasm)

11115. r_0729_7_rvs_complex_formation
   KLMA 30450 folding → r 0729 7 rvs complex  (cytoplasm)

11116. r_0730_1_fwd_complex_formation
   KLMA 20447 folding → r 0730 1 fwd complex  (cytoplasm)

11117. r_0730_1_rvs_complex_formation
   KLMA 20447 folding → r 0730 1 rvs complex  (cytoplasm)

11118. r_0730_3_fwd_complex_formation
   KLMA 60442 folding → r 0730 3 fwd complex  (cytoplasm)

11119. r_0730_3_rvs_complex_formation
   KLMA 60442 folding → r 0730 3 rvs complex  (cytoplasm)

11120. r_0730_6_fwd_complex_formation
   KLMA 10511 folding → r 0730 6 fwd complex  (cytoplasm)

11121. r_0730_6_rvs_complex_formation
   KLMA 10511 folding → r 0730 6 rvs complex  (cytoplasm)

11122. r_0730_7_fwd_complex_formation
   KLMA 30450 folding → r 0730 7 fwd complex  (cytoplasm)

11123. r_0730_7_rvs_complex_formation
   KLMA 30450 folding → r 0730 7 rvs complex  (cytoplasm)

11124. r_0731_2_complex_formation
   KLMA 60442 folding → r 0731 2 complex  (cytoplasm)

11125. r_0736_complex_formation
   KLMA 40362 folding → r 0736 complex  (cytoplasm)

11126. r_0737_complex_formation
   KLMA 30435 folding → r 0737 complex  (cytoplasm)

11127. r_0739_complex_formation
   KLMA 50024 folding → r 0739 complex  (cytoplasm)

11128. r_0740_complex_formation
   KLMA 50178 folding → r 0740 complex  (cytoplasm)

11129. r_0742_complex_formation
   KLMA 40362 folding → r 0742 complex  (cytoplasm)

11130. r_0745_fwd_complex_formation
   KLMA 60434 folding → r 0745 fwd complex  (cytoplasm)

11131. r_0745_rvs_complex_formation
   KLMA 60434 folding → r 0745 rvs complex  (cytoplasm)

11132. r_0746_fwd_complex_formation
   KLMA 60434 folding → r 0746 fwd complex  (cytoplasm)

11133. r_0746_rvs_complex_formation
   KLMA 60434 folding → r 0746 rvs complex  (cytoplasm)

11134. r_0747_complex_formation
   KLMA 30168 folding → r 0747 complex  (cytoplasm)

11135. r_0750_4_fwd_complex_formation
   KLMA 10742 folding → r 0750 4 fwd complex  (cytoplasm)

11136. r_0750_4_rvs_complex_formation
   KLMA 10742 folding → r 0750 4 rvs complex  (cytoplasm)

11137. r_0750_5_fwd_complex_formation
   KLMA 20672 folding → r 0750 5 fwd complex  (cytoplasm)

11138. r_0750_5_rvs_complex_formation
   KLMA 20672 folding → r 0750 5 rvs complex  (cytoplasm)

11139. r_0753_1_complex_formation
   KLMA 50328 folding → r 0753 1 complex  (cytoplasm)

11140. r_0753_2_complex_formation
   KLMA 20827 folding → r 0753 2 complex  (cytoplasm)

11141. r_0753_3_complex_formation
   KLMA 20834 folding → r 0753 3 complex  (cytoplasm)

11142. r_0753_4_complex_formation
   KLMA 80318 folding → r 0753 4 complex  (cytoplasm)

11143. r_0754_complex_formation
   KLMA 50117 folding → r 0754 complex  (cytoplasm)

11144. r_0759_1_complex_formation
   KLMA 20153 folding → r 0759 1 complex  (cytoplasm)

11145. r_0760_1_complex_formation
   KLMA 20153 folding → r 0760 1 complex  (cytoplasm)

11146. r_0761_2_fwd_complex_formation
   KLMA 50084 folding → r 0761 2 fwd complex  (cytoplasm)

11147. r_0761_2_rvs_complex_formation
   KLMA 50084 folding → r 0761 2 rvs complex  (cytoplasm)

11148. r_0762_complex_formation
   KLMA 40338 folding → r 0762 complex  (cytoplasm)

11149. r_0763_complex_formation
   KLMA 20552 folding → r 0763 complex  (cytoplasm)

11150. r_0768_fwd_complex_formation
   KLMA 80165 folding → r 0768 fwd complex  (cytoplasm)

11151. r_0768_rvs_complex_formation
   KLMA 80165 folding → r 0768 rvs complex  (cytoplasm)

11152. r_0769_fwd_complex_formation
   KLMA 50038 folding → r 0769 fwd complex  (cytoplasm)

11153. r_0769_rvs_complex_formation
   KLMA 50038 folding → r 0769 rvs complex  (cytoplasm)

11154. r_0772_fwd_complex_formation
   KLMA 20413 folding → r 0772 fwd complex  (cytoplasm)

11155. r_0772_rvs_complex_formation
   KLMA 20413 folding → r 0772 rvs complex  (cytoplasm)

11156. r_0773_fwd_complex_formation
   KLMA 50477 folding → r 0773 fwd complex  (cytoplasm)

11157. r_0773_rvs_complex_formation
   KLMA 50477 folding → r 0773 rvs complex  (cytoplasm)

11158. r_0774_4_fwd_complex_formation
   KLMA 10742 folding → r 0774 4 fwd complex  (cytoplasm)

11159. r_0774_4_rvs_complex_formation
   KLMA 10742 folding → r 0774 4 rvs complex  (cytoplasm)

11160. r_0774_5_fwd_complex_formation
   KLMA 20672 folding → r 0774 5 fwd complex  (cytoplasm)

11161. r_0774_5_rvs_complex_formation
   KLMA 20672 folding → r 0774 5 rvs complex  (cytoplasm)

11162. r_0775_fwd_complex_formation
   KLMA 20753 folding → r 0775 fwd complex  (cytoplasm)

11163. r_0775_rvs_complex_formation
   KLMA 20753 folding → r 0775 rvs complex  (cytoplasm)

11164. r_0776_4_fwd_complex_formation
   KLMA 10742 folding → r 0776 4 fwd complex  (cytoplasm)

11165. r_0776_4_rvs_complex_formation
   KLMA 10742 folding → r 0776 4 rvs complex  (cytoplasm)

11166. r_0776_5_fwd_complex_formation
   KLMA 20672 folding → r 0776 5 fwd complex  (cytoplasm)

11167. r_0776_5_rvs_complex_formation
   KLMA 20672 folding → r 0776 5 rvs complex  (cytoplasm)

11168. r_0777_4_fwd_complex_formation
   KLMA 10742 folding → r 0777 4 fwd complex  (cytoplasm)

11169. r_0777_4_rvs_complex_formation
   KLMA 10742 folding → r 0777 4 rvs complex  (cytoplasm)

11170. r_0777_5_fwd_complex_formation
   KLMA 20672 folding → r 0777 5 fwd complex  (cytoplasm)

11171. r_0777_5_rvs_complex_formation
   KLMA 20672 folding → r 0777 5 rvs complex  (cytoplasm)

11172. r_0778_4_fwd_complex_formation
   KLMA 10742 folding → r 0778 4 fwd complex  (cytoplasm)

11173. r_0778_4_rvs_complex_formation
   KLMA 10742 folding → r 0778 4 rvs complex  (cytoplasm)

11174. r_0778_5_fwd_complex_formation
   KLMA 20672 folding → r 0778 5 fwd complex  (cytoplasm)

11175. r_0778_5_rvs_complex_formation
   KLMA 20672 folding → r 0778 5 rvs complex  (cytoplasm)

11176. r_0779_4_fwd_complex_formation
   KLMA 10742 folding → r 0779 4 fwd complex  (cytoplasm)

11177. r_0779_4_rvs_complex_formation
   KLMA 10742 folding → r 0779 4 rvs complex  (cytoplasm)

11178. r_0779_5_fwd_complex_formation
   KLMA 20672 folding → r 0779 5 fwd complex  (cytoplasm)

11179. r_0779_5_rvs_complex_formation
   KLMA 20672 folding → r 0779 5 rvs complex  (cytoplasm)

11180. r_0780_4_fwd_complex_formation
   KLMA 10742 folding → r 0780 4 fwd complex  (cytoplasm)

11181. r_0780_4_rvs_complex_formation
   KLMA 10742 folding → r 0780 4 rvs complex  (cytoplasm)

11182. r_0780_5_fwd_complex_formation
   KLMA 20672 folding → r 0780 5 fwd complex  (cytoplasm)

11183. r_0780_5_rvs_complex_formation
   KLMA 20672 folding → r 0780 5 rvs complex  (cytoplasm)

11184. r_0781_4_fwd_complex_formation
   KLMA 10742 folding → r 0781 4 fwd complex  (cytoplasm)

11185. r_0781_4_rvs_complex_formation
   KLMA 10742 folding → r 0781 4 rvs complex  (cytoplasm)

11186. r_0781_5_fwd_complex_formation
   KLMA 20672 folding → r 0781 5 fwd complex  (cytoplasm)

11187. r_0781_5_rvs_complex_formation
   KLMA 20672 folding → r 0781 5 rvs complex  (cytoplasm)

11188. r_0782_4_fwd_complex_formation
   KLMA 10742 folding → r 0782 4 fwd complex  (cytoplasm)

11189. r_0782_4_rvs_complex_formation
   KLMA 10742 folding → r 0782 4 rvs complex  (cytoplasm)

11190. r_0782_5_fwd_complex_formation
   KLMA 20672 folding → r 0782 5 fwd complex  (cytoplasm)

11191. r_0782_5_rvs_complex_formation
   KLMA 20672 folding → r 0782 5 rvs complex  (cytoplasm)

11192. r_0783_4_fwd_complex_formation
   KLMA 10742 folding → r 0783 4 fwd complex  (cytoplasm)

11193. r_0783_4_rvs_complex_formation
   KLMA 10742 folding → r 0783 4 rvs complex  (cytoplasm)

11194. r_0783_5_fwd_complex_formation
   KLMA 20672 folding → r 0783 5 fwd complex  (cytoplasm)

11195. r_0783_5_rvs_complex_formation
   KLMA 20672 folding → r 0783 5 rvs complex  (cytoplasm)

11196. r_0784_fwd_complex_formation
   KLMA 40148 folding → r 0784 fwd complex  (cytoplasm)

11197. r_0784_rvs_complex_formation
   KLMA 40148 folding → r 0784 rvs complex  (cytoplasm)

11198. r_0785_1_fwd_complex_formation
   KLMA 40102 folding → r 0785 1 fwd complex  (cytoplasm)

11199. r_0785_1_rvs_complex_formation
   KLMA 40102 folding → r 0785 1 rvs complex  (cytoplasm)

11200. r_0785_2_fwd_complex_formation
   KLMA 40220 folding → r 0785 2 fwd complex  (cytoplasm)

11201. r_0785_2_rvs_complex_formation
   KLMA 40220 folding → r 0785 2 rvs complex  (cytoplasm)

11202. r_0785_3_fwd_complex_formation
   KLMA 80306 folding → r 0785 3 fwd complex  (cytoplasm)

11203. r_0785_3_rvs_complex_formation
   KLMA 80306 folding → r 0785 3 rvs complex  (cytoplasm)

11204. r_0785_6_fwd_complex_formation
   KLMA 50315 folding → r 0785 6 fwd complex  (cytoplasm)

11205. r_0785_6_rvs_complex_formation
   KLMA 50315 folding → r 0785 6 rvs complex  (cytoplasm)

11206. r_0786_4_fwd_complex_formation
   KLMA 10742 folding → r 0786 4 fwd complex  (cytoplasm)

11207. r_0786_4_rvs_complex_formation
   KLMA 10742 folding → r 0786 4 rvs complex  (cytoplasm)

11208. r_0786_5_fwd_complex_formation
   KLMA 20672 folding → r 0786 5 fwd complex  (cytoplasm)

11209. r_0786_5_rvs_complex_formation
   KLMA 20672 folding → r 0786 5 rvs complex  (cytoplasm)

11210. r_0787_4_fwd_complex_formation
   KLMA 10742 folding → r 0787 4 fwd complex  (cytoplasm)

11211. r_0787_4_rvs_complex_formation
   KLMA 10742 folding → r 0787 4 rvs complex  (cytoplasm)

11212. r_0787_5_fwd_complex_formation
   KLMA 20672 folding → r 0787 5 fwd complex  (cytoplasm)

11213. r_0787_5_rvs_complex_formation
   KLMA 20672 folding → r 0787 5 rvs complex  (cytoplasm)

11214. r_0788_4_fwd_complex_formation
   KLMA 10742 folding → r 0788 4 fwd complex  (cytoplasm)

11215. r_0788_4_rvs_complex_formation
   KLMA 10742 folding → r 0788 4 rvs complex  (cytoplasm)

11216. r_0788_5_fwd_complex_formation
   KLMA 20672 folding → r 0788 5 fwd complex  (cytoplasm)

11217. r_0788_5_rvs_complex_formation
   KLMA 20672 folding → r 0788 5 rvs complex  (cytoplasm)

11218. r_0789_4_fwd_complex_formation
   KLMA 10742 folding → r 0789 4 fwd complex  (cytoplasm)

11219. r_0789_4_rvs_complex_formation
   KLMA 10742 folding → r 0789 4 rvs complex  (cytoplasm)

11220. r_0789_5_fwd_complex_formation
   KLMA 20672 folding → r 0789 5 fwd complex  (cytoplasm)

11221. r_0789_5_rvs_complex_formation
   KLMA 20672 folding → r 0789 5 rvs complex  (cytoplasm)

11222. r_0790_4_fwd_complex_formation
   KLMA 10742 folding → r 0790 4 fwd complex  (cytoplasm)

11223. r_0790_4_rvs_complex_formation
   KLMA 10742 folding → r 0790 4 rvs complex  (cytoplasm)

11224. r_0790_5_fwd_complex_formation
   KLMA 20672 folding → r 0790 5 fwd complex  (cytoplasm)

11225. r_0790_5_rvs_complex_formation
   KLMA 20672 folding → r 0790 5 rvs complex  (cytoplasm)

11226. r_0791_4_fwd_complex_formation
   KLMA 10742 folding → r 0791 4 fwd complex  (cytoplasm)

11227. r_0791_4_rvs_complex_formation
   KLMA 10742 folding → r 0791 4 rvs complex  (cytoplasm)

11228. r_0791_5_fwd_complex_formation
   KLMA 20672 folding → r 0791 5 fwd complex  (cytoplasm)

11229. r_0791_5_rvs_complex_formation
   KLMA 20672 folding → r 0791 5 rvs complex  (cytoplasm)

11230. r_0792_4_fwd_complex_formation
   KLMA 10742 folding → r 0792 4 fwd complex  (cytoplasm)

11231. r_0792_4_rvs_complex_formation
   KLMA 10742 folding → r 0792 4 rvs complex  (cytoplasm)

11232. r_0792_5_fwd_complex_formation
   KLMA 20672 folding → r 0792 5 fwd complex  (cytoplasm)

11233. r_0792_5_rvs_complex_formation
   KLMA 20672 folding → r 0792 5 rvs complex  (cytoplasm)

11234. r_0793_4_fwd_complex_formation
   KLMA 10742 folding → r 0793 4 fwd complex  (cytoplasm)

11235. r_0793_4_rvs_complex_formation
   KLMA 10742 folding → r 0793 4 rvs complex  (cytoplasm)

11236. r_0793_5_fwd_complex_formation
   KLMA 20672 folding → r 0793 5 fwd complex  (cytoplasm)

11237. r_0793_5_rvs_complex_formation
   KLMA 20672 folding → r 0793 5 rvs complex  (cytoplasm)

11238. r_0794_4_fwd_complex_formation
   KLMA 10742 folding → r 0794 4 fwd complex  (cytoplasm)

11239. r_0794_4_rvs_complex_formation
   KLMA 10742 folding → r 0794 4 rvs complex  (cytoplasm)

11240. r_0794_5_fwd_complex_formation
   KLMA 20672 folding → r 0794 5 fwd complex  (cytoplasm)

11241. r_0794_5_rvs_complex_formation
   KLMA 20672 folding → r 0794 5 rvs complex  (cytoplasm)

11242. r_0795_4_fwd_complex_formation
   KLMA 10742 folding → r 0795 4 fwd complex  (cytoplasm)

11243. r_0795_4_rvs_complex_formation
   KLMA 10742 folding → r 0795 4 rvs complex  (cytoplasm)

11244. r_0795_5_fwd_complex_formation
   KLMA 20672 folding → r 0795 5 fwd complex  (cytoplasm)

11245. r_0795_5_rvs_complex_formation
   KLMA 20672 folding → r 0795 5 rvs complex  (cytoplasm)

11246. r_0796_4_fwd_complex_formation
   KLMA 10742 folding → r 0796 4 fwd complex  (cytoplasm)

11247. r_0796_4_rvs_complex_formation
   KLMA 10742 folding → r 0796 4 rvs complex  (cytoplasm)

11248. r_0796_5_fwd_complex_formation
   KLMA 20672 folding → r 0796 5 fwd complex  (cytoplasm)

11249. r_0796_5_rvs_complex_formation
   KLMA 20672 folding → r 0796 5 rvs complex  (cytoplasm)

11250. r_0797_4_fwd_complex_formation
   KLMA 10742 folding → r 0797 4 fwd complex  (cytoplasm)

11251. r_0797_4_rvs_complex_formation
   KLMA 10742 folding → r 0797 4 rvs complex  (cytoplasm)

11252. r_0797_5_fwd_complex_formation
   KLMA 20672 folding → r 0797 5 fwd complex  (cytoplasm)

11253. r_0797_5_rvs_complex_formation
   KLMA 20672 folding → r 0797 5 rvs complex  (cytoplasm)

11254. r_0798_1_complex_formation
   KLMA 50328 folding → r 0798 1 complex  (cytoplasm)

11255. r_0798_2_complex_formation
   KLMA 20827 folding → r 0798 2 complex  (cytoplasm)

11256. r_0798_3_complex_formation
   KLMA 20834 folding → r 0798 3 complex  (cytoplasm)

11257. r_0798_4_complex_formation
   KLMA 80318 folding → r 0798 4 complex  (cytoplasm)

11258. r_0799_complex_formation
   KLMA 20597 folding → r 0799 complex  (cytoplasm)

11259. r_0800_1_fwd_complex_formation
   KLMA 20153 folding → r 0800 1 fwd complex  (cytoplasm)

11260. r_0800_1_rvs_complex_formation
   KLMA 20153 folding → r 0800 1 rvs complex  (cytoplasm)

11261. r_0800_3_fwd_complex_formation
   KLMA 20259 folding → r 0800 3 fwd complex  (cytoplasm)

11262. r_0800_3_rvs_complex_formation
   KLMA 20259 folding → r 0800 3 rvs complex  (cytoplasm)

11263. r_0800_4_fwd_complex_formation
   KLMA 50151 folding → r 0800 4 fwd complex  (cytoplasm)

11264. r_0800_4_rvs_complex_formation
   KLMA 50151 folding → r 0800 4 rvs complex  (cytoplasm)

11265. r_0801_4_fwd_complex_formation
   KLMA 10742 folding → r 0801 4 fwd complex  (cytoplasm)

11266. r_0801_4_rvs_complex_formation
   KLMA 10742 folding → r 0801 4 rvs complex  (cytoplasm)

11267. r_0801_5_fwd_complex_formation
   KLMA 20672 folding → r 0801 5 fwd complex  (cytoplasm)

11268. r_0801_5_rvs_complex_formation
   KLMA 20672 folding → r 0801 5 rvs complex  (cytoplasm)

11269. r_0802_4_fwd_complex_formation
   KLMA 10742 folding → r 0802 4 fwd complex  (cytoplasm)

11270. r_0802_4_rvs_complex_formation
   KLMA 10742 folding → r 0802 4 rvs complex  (cytoplasm)

11271. r_0802_5_fwd_complex_formation
   KLMA 20672 folding → r 0802 5 fwd complex  (cytoplasm)

11272. r_0802_5_rvs_complex_formation
   KLMA 20672 folding → r 0802 5 rvs complex  (cytoplasm)

11273. r_0803_4_fwd_complex_formation
   KLMA 10742 folding → r 0803 4 fwd complex  (cytoplasm)

11274. r_0803_4_rvs_complex_formation
   KLMA 10742 folding → r 0803 4 rvs complex  (cytoplasm)

11275. r_0803_5_fwd_complex_formation
   KLMA 20672 folding → r 0803 5 fwd complex  (cytoplasm)

11276. r_0803_5_rvs_complex_formation
   KLMA 20672 folding → r 0803 5 rvs complex  (cytoplasm)

11277. r_0804_4_fwd_complex_formation
   KLMA 10742 folding → r 0804 4 fwd complex  (cytoplasm)

11278. r_0804_4_rvs_complex_formation
   KLMA 10742 folding → r 0804 4 rvs complex  (cytoplasm)

11279. r_0804_5_fwd_complex_formation
   KLMA 20672 folding → r 0804 5 fwd complex  (cytoplasm)

11280. r_0804_5_rvs_complex_formation
   KLMA 20672 folding → r 0804 5 rvs complex  (cytoplasm)

11281. r_0805_complex_formation
   KLMA 50067 folding → r 0805 complex  (cytoplasm)

11282. r_0806_complex_formation
   KLMA 50067 folding → r 0806 complex  (cytoplasm)

11283. r_0807_1_complex_formation
   KLMA 50328 folding → r 0807 1 complex  (cytoplasm)

11284. r_0807_2_complex_formation
   KLMA 20827 folding → r 0807 2 complex  (cytoplasm)

11285. r_0807_3_complex_formation
   KLMA 20834 folding → r 0807 3 complex  (cytoplasm)

11286. r_0807_4_complex_formation
   KLMA 80318 folding → r 0807 4 complex  (cytoplasm)

11287. r_0808_fwd_complex_formation
   KLMA 50067 folding → r 0808 fwd complex  (cytoplasm)

11288. r_0808_rvs_complex_formation
   KLMA 50067 folding → r 0808 rvs complex  (cytoplasm)

11289. r_0809_fwd_complex_formation
   KLMA 50067 folding → r 0809 fwd complex  (cytoplasm)

11290. r_0809_rvs_complex_formation
   KLMA 50067 folding → r 0809 rvs complex  (cytoplasm)

11291. r_0810_1_fwd_complex_formation
   KLMA 20259 folding → r 0810 1 fwd complex  (cytoplasm)

11292. r_0810_1_rvs_complex_formation
   KLMA 20259 folding → r 0810 1 rvs complex  (cytoplasm)

11293. r_0810_2_fwd_complex_formation
   KLMA 50151 folding → r 0810 2 fwd complex  (cytoplasm)

11294. r_0810_2_rvs_complex_formation
   KLMA 50151 folding → r 0810 2 rvs complex  (cytoplasm)

11295. r_0811_2_complex_formation
   KLMA 50269 folding → r 0811 2 complex  (cytoplasm)

11296. r_0814_complex_formation
   KLMA 20046 folding → r 0814 complex  (cytoplasm)

11297. r_0815_complex_formation
   KLMA 70162 folding → r 0815 complex  (cytoplasm)

11298. r_0816_complex_formation
   KLMA 80344 folding + KLMA 30029 folding → r 0816 complex  (cytoplasm)

11299. r_0817_complex_formation
   KLMA 80344 folding + KLMA 30029 folding → r 0817 complex  (cytoplasm)

11300. r_0818_complex_formation
   KLMA 20454 folding → r 0818 complex  (cytoplasm)

11301. r_0819_complex_formation
   KLMA 70162 folding → r 0819 complex  (cytoplasm)

11302. r_0820_complex_formation
   KLMA 80099 folding → r 0820 complex  (cytoplasm)

11303. r_0821_complex_formation
   KLMA 80332 folding → r 0821 complex  (cytoplasm)

11304. r_0822_complex_formation
   KLMA 10819 folding → r 0822 complex  (cytoplasm)

11305. r_0823_1_fwd_complex_formation
   KLMA 20153 folding → r 0823 1 fwd complex  (cytoplasm)

11306. r_0823_1_rvs_complex_formation
   KLMA 20153 folding → r 0823 1 rvs complex  (cytoplasm)

11307. r_0824_1_complex_formation
   KLMA 40107 folding → r 0824 1 complex  (cytoplasm)

11308. r_0824_2_complex_formation
   KLMA 20414 folding → r 0824 2 complex  (cytoplasm)

11309. r_0825_complex_formation
   KLMA 20046 folding → r 0825 complex  (cytoplasm)

11310. r_0826_complex_formation
   KLMA 40161 folding → r 0826 complex  (cytoplasm)

11311. r_0827_fwd_complex_formation
   KLMA 40161 folding → r 0827 fwd complex  (cytoplasm)

11312. r_0827_rvs_complex_formation
   KLMA 40161 folding → r 0827 rvs complex  (cytoplasm)

11313. r_0828_complex_formation
   KLMA 40161 folding → r 0828 complex  (cytoplasm)

11314. r_0829_fwd_complex_formation
   KLMA 40161 folding → r 0829 fwd complex  (cytoplasm)

11315. r_0829_rvs_complex_formation
   KLMA 40161 folding → r 0829 rvs complex  (cytoplasm)

11316. r_0830_complex_formation
   KLMA 40161 folding → r 0830 complex  (cytoplasm)

11317. r_0831_complex_formation
   KLMA 30029 folding → r 0831 complex  (cytoplasm)

11318. r_0832_1_fwd_complex_formation
   KLMA 60130 folding → r 0832 1 fwd complex  (cytoplasm)

11319. r_0832_1_rvs_complex_formation
   KLMA 60130 folding → r 0832 1 rvs complex  (cytoplasm)

11320. r_0832_2_fwd_complex_formation
   KLMA 30029 folding → r 0832 2 fwd complex  (cytoplasm)

11321. r_0832_2_rvs_complex_formation
   KLMA 30029 folding → r 0832 2 rvs complex  (cytoplasm)

11322. r_0833_complex_formation
   KLMA 30203 folding → r 0833 complex  (cytoplasm)

11323. r_0834_1_complex_formation
   KLMA 40102 folding → r 0834 1 complex  (cytoplasm)

11324. r_0834_2_complex_formation
   KLMA 40220 folding → r 0834 2 complex  (cytoplasm)

11325. r_0834_3_complex_formation
   KLMA 80306 folding → r 0834 3 complex  (cytoplasm)

11326. r_0834_5_complex_formation
   KLMA 50315 folding → r 0834 5 complex  (cytoplasm)

11327. r_0835_1_complex_formation
   KLMA 40102 folding → r 0835 1 complex  (cytoplasm)

11328. r_0835_2_complex_formation
   KLMA 40220 folding → r 0835 2 complex  (cytoplasm)

11329. r_0835_3_complex_formation
   KLMA 80306 folding → r 0835 3 complex  (cytoplasm)

11330. r_0836_complex_formation
   KLMA 80339 folding → r 0836 complex  (cytoplasm)

11331. r_0837_complex_formation
   KLMA 30556 folding → r 0837 complex  (cytoplasm)

11332. r_0838_4_complex_formation
   KLMA 10742 folding → r 0838 4 complex  (cytoplasm)

11333. r_0838_5_complex_formation
   KLMA 20672 folding → r 0838 5 complex  (cytoplasm)

11334. r_0839_fwd_complex_formation
   KLMA 40198 folding → r 0839 fwd complex  (cytoplasm)

11335. r_0839_rvs_complex_formation
   KLMA 40198 folding → r 0839 rvs complex  (cytoplasm)

11336. r_0840_fwd_complex_formation
   KLMA 60029 folding → r 0840 fwd complex  (cytoplasm)

11337. r_0840_rvs_complex_formation
   KLMA 60029 folding → r 0840 rvs complex  (cytoplasm)

11338. r_0841_complex_formation
   KLMA 70385 folding → r 0841 complex  (cytoplasm)

11339. r_0844_complex_formation
   KLMA 40378 folding → r 0844 complex  (cytoplasm)

11340. r_0845_complex_formation
   KLMA 40378 folding → r 0845 complex  (cytoplasm)

11341. r_0846_complex_formation
   KLMA 60176 folding → r 0846 complex  (cytoplasm)

11342. r_0848_fwd_complex_formation
   KLMA 10682 folding → r 0848 fwd complex  (cytoplasm)

11343. r_0848_rvs_complex_formation
   KLMA 10682 folding → r 0848 rvs complex  (cytoplasm)

11344. r_0849_1_complex_formation
   KLMA 20354 folding → r 0849 1 complex  (cytoplasm)

11345. r_0849_2_complex_formation
   KLMA 80406 folding → r 0849 2 complex  (cytoplasm)

11346. r_0850_1_complex_formation
   KLMA 10483 folding → r 0850 1 complex  (cytoplasm)

11347. r_0852_complex_formation
   KLMA 80348 folding → r 0852 complex  (cytoplasm)

11348. r_0853_fwd_complex_formation
   KLMA 10682 folding → r 0853 fwd complex  (cytoplasm)

11349. r_0853_rvs_complex_formation
   KLMA 10682 folding → r 0853 rvs complex  (cytoplasm)

11350. r_0854_1_complex_formation
   KLMA 60032 folding → r 0854 1 complex  (cytoplasm)

11351. r_0854_2_complex_formation
   KLMA 30641 folding → r 0854 2 complex  (cytoplasm)

11352. r_0857_2_complex_formation
   KLMA 40007 folding → r 0857 2 complex  (cytoplasm)

11353. r_0857_3_complex_formation
   KLMA 40018 folding → r 0857 3 complex  (cytoplasm)

11354. r_0858_1_fwd_complex_formation
   KLMA 10673 folding → r 0858 1 fwd complex  (cytoplasm)

11355. r_0858_1_rvs_complex_formation
   KLMA 10673 folding → r 0858 1 rvs complex  (cytoplasm)

11356. r_0858_2_fwd_complex_formation
   KLMA 20407 folding → r 0858 2 fwd complex  (cytoplasm)

11357. r_0858_2_rvs_complex_formation
   KLMA 20407 folding → r 0858 2 rvs complex  (cytoplasm)

11358. r_0859_1_complex_formation
   KLMA 30403 folding → r 0859 1 complex  (cytoplasm)

11359. r_0859_2_complex_formation
   KLMA 50349 folding → r 0859 2 complex  (cytoplasm)

11360. r_0861_2_complex_formation
   KLMA 30149 folding → r 0861 2 complex  (cytoplasm)

11361. r_0862_2_complex_formation
   KLMA 30149 folding → r 0862 2 complex  (cytoplasm)

11362. r_0864_complex_formation
   KLMA 20370 folding → r 0864 complex  (cytoplasm)

11363. r_0865_complex_formation
   KLMA 30154 folding → r 0865 complex  (cytoplasm)

11364. r_0925_1_complex_formation
   KLMA 40487 folding → r 0925 1 complex  (cytoplasm)

11365. r_0925_2_complex_formation
   KLMA 20566 folding → r 0925 2 complex  (cytoplasm)

11366. r_0926_1_complex_formation
   KLMA 40487 folding → r 0926 1 complex  (cytoplasm)

11367. r_0926_2_complex_formation
   KLMA 20566 folding → r 0926 2 complex  (cytoplasm)

11368. r_0927_complex_formation
   KLMA 40552 folding → r 0927 complex  (cytoplasm)

11369. r_0928_complex_formation
   KLMA 30047 folding → r 0928 complex  (cytoplasm)

11370. r_0929_complex_formation
   KLMA 40552 folding → r 0929 complex  (cytoplasm)

11371. r_0930_complex_formation
   KLMA 30047 folding → r 0930 complex  (cytoplasm)

11372. r_0931_1_fwd_complex_formation
   KLMA 60222 folding → r 0931 1 fwd complex  (cytoplasm)

11373. r_0931_1_rvs_complex_formation
   KLMA 60222 folding → r 0931 1 rvs complex  (cytoplasm)

11374. r_0932_complex_formation
   KLMA 50467 folding → r 0932 complex  (cytoplasm)

11375. r_0934_complex_formation
   KLMA 70404 folding → r 0934 complex  (cytoplasm)

11376. r_0935_complex_formation
   KLMA 70349 folding → r 0935 complex  (cytoplasm)

11377. r_0936_2_complex_formation
   KLMA 80301 folding → r 0936 2 complex  (cytoplasm)

11378. r_0937_complex_formation
   KLMA 30523 folding → r 0937 complex  (cytoplasm)

11379. r_0938_complex_formation
   KLMA 20629 folding → r 0938 complex  (cytoplasm)

11380. r_0939_complex_formation
   KLMA 50270 folding → r 0939 complex  (cytoplasm)

11381. r_0940_fwd_complex_formation
   KLMA 50270 folding → r 0940 fwd complex  (cytoplasm)

11382. r_0940_rvs_complex_formation
   KLMA 50270 folding → r 0940 rvs complex  (cytoplasm)

11383. r_0941_fwd_complex_formation
   KLMA 40225 folding → r 0941 fwd complex  (cytoplasm)

11384. r_0941_rvs_complex_formation
   KLMA 40225 folding → r 0941 rvs complex  (cytoplasm)

11385. r_0942_fwd_complex_formation
   KLMA 40225 folding → r 0942 fwd complex  (cytoplasm)

11386. r_0942_rvs_complex_formation
   KLMA 40225 folding → r 0942 rvs complex  (cytoplasm)

11387. r_0943_fwd_complex_formation
   KLMA 60282 folding → r 0943 fwd complex  (cytoplasm)

11388. r_0943_rvs_complex_formation
   KLMA 60282 folding → r 0943 rvs complex  (cytoplasm)

11389. r_0944_1_complex_formation
   KLMA 10714 folding → r 0944 1 complex  (cytoplasm)

11390. r_0944_2_complex_formation
   KLMA 30504 folding → r 0944 2 complex  (cytoplasm)

11391. r_0945_complex_formation
   KLMA 50241 folding → r 0945 complex  (cytoplasm)

11392. r_0946_complex_formation
   KLMA 30365 folding → r 0946 complex  (cytoplasm)

11393. r_0947_1_complex_formation
   KLMA 70278 folding → r 0947 1 complex  (cytoplasm)

11394. r_0947_2_complex_formation
   KLMA 50241 folding → r 0947 2 complex  (cytoplasm)

11395. r_0948_1_complex_formation
   KLMA 10714 folding → r 0948 1 complex  (cytoplasm)

11396. r_0948_2_complex_formation
   KLMA 30504 folding → r 0948 2 complex  (cytoplasm)

11397. r_0949_1_complex_formation
   KLMA 10714 folding → r 0949 1 complex  (cytoplasm)

11398. r_0949_2_complex_formation
   KLMA 30504 folding → r 0949 2 complex  (cytoplasm)

11399. r_0950_complex_formation
   KLMA 30726 folding → r 0950 complex  (cytoplasm)

11400. r_0951_complex_formation
   KLMA 70102 folding → r 0951 complex  (cytoplasm)

11401. r_0954_complex_formation
   KLMA 30282 folding → r 0954 complex  (cytoplasm)

11402. r_0955_complex_formation
   KLMA 40046 folding → r 0955 complex  (cytoplasm)

11403. r_0956_complex_formation
   KLMA 50347 folding → r 0956 complex  (cytoplasm)

11404. r_0957_complex_formation
   KLMA 50347 folding → r 0957 complex  (cytoplasm)

11405. r_0958_complex_formation
   KLMA 40268 folding → r 0958 complex  (cytoplasm)

11406. r_0961_fwd_complex_formation
   KLMA 70249 folding → r 0961 fwd complex  (cytoplasm)

11407. r_0961_rvs_complex_formation
   KLMA 70249 folding → r 0961 rvs complex  (cytoplasm)

11408. r_0962_fwd_complex_formation
   KLMA 70249 folding → r 0962 fwd complex  (cytoplasm)

11409. r_0962_rvs_complex_formation
   KLMA 70249 folding → r 0962 rvs complex  (cytoplasm)

11410. r_0963_1_complex_formation
   KLMA 30643 folding → r 0963 1 complex  (cytoplasm)

11411. r_0964_complex_formation
   KLMA 60261 folding → r 0964 complex  (cytoplasm)

11412. r_0966_complex_formation
   KLMA 40046 folding → r 0966 complex  (cytoplasm)

11413. r_0967_1_complex_formation
   KLMA 30643 folding → r 0967 1 complex  (cytoplasm)

11414. r_0968_complex_formation
   KLMA 60261 folding → r 0968 complex  (cytoplasm)

11415. r_0975_complex_formation
   KLMA 80200 folding → r 0975 complex  (cytoplasm)

11416. r_0977_1_complex_formation
   KLMA 60162 folding → r 0977 1 complex  (cytoplasm)

11417. r_0977_2_complex_formation
   KLMA 30254 folding → r 0977 2 complex  (cytoplasm)

11418. r_0978_complex_formation
   KLMA 80113 folding → r 0978 complex  (cytoplasm)

11419. r_0979_complex_formation
   KLMA 80113 folding → r 0979 complex  (cytoplasm)

11420. r_0980_2_fwd_complex_formation
   KLMA 20832 folding → r 0980 2 fwd complex  (cytoplasm)

11421. r_0980_2_rvs_complex_formation
   KLMA 20832 folding → r 0980 2 rvs complex  (cytoplasm)

11422. r_0980_3_fwd_complex_formation
   KLMA 50636 folding → r 0980 3 fwd complex  (cytoplasm)

11423. r_0980_3_rvs_complex_formation
   KLMA 50636 folding → r 0980 3 rvs complex  (cytoplasm)

11424. r_0981_complex_formation
   KLMA 60514 folding → r 0981 complex  (cytoplasm)

11425. r_0982_2_complex_formation
   KLMA 20831 folding → r 0982 2 complex  (cytoplasm)

11426. r_0982_3_complex_formation
   KLMA 50635 folding → r 0982 3 complex  (cytoplasm)

11427. r_0983_fwd_complex_formation
   KLMA 40526 folding → r 0983 fwd complex  (cytoplasm)

11428. r_0983_rvs_complex_formation
   KLMA 40526 folding → r 0983 rvs complex  (cytoplasm)

11429. r_0984_fwd_complex_formation
   KLMA 40526 folding → r 0984 fwd complex  (cytoplasm)

11430. r_0984_rvs_complex_formation
   KLMA 40526 folding → r 0984 rvs complex  (cytoplasm)

11431. r_0988_complex_formation
   KLMA 10488 folding → r 0988 complex  (cytoplasm)

11432. r_0989_1_fwd_complex_formation
   KLMA 30111 folding → r 0989 1 fwd complex  (cytoplasm)

11433. r_0989_1_rvs_complex_formation
   KLMA 30111 folding → r 0989 1 rvs complex  (cytoplasm)

11434. r_0990_complex_formation
   KLMA 70193 folding → r 0990 complex  (cytoplasm)

11435. r_0991_1_complex_formation
   KLMA 30111 folding → r 0991 1 complex  (cytoplasm)

11436. r_0997_complex_formation
   KLMA 10488 folding → r 0997 complex  (cytoplasm)

11437. r_0998_complex_formation
   KLMA 10488 folding → r 0998 complex  (cytoplasm)

11438. r_0999_complex_formation
   KLMA 10488 folding → r 0999 complex  (cytoplasm)

11439. r_1000_complex_formation
   KLMA 10481 folding → r 1000 complex  (cytoplasm)

11440. r_1001_1_fwd_complex_formation
   KLMA 30111 folding → r 1001 1 fwd complex  (cytoplasm)

11441. r_1001_1_rvs_complex_formation
   KLMA 30111 folding → r 1001 1 rvs complex  (cytoplasm)

11442. r_1008_1_complex_formation
   KLMA 60087 folding → r 1008 1 complex  (cytoplasm)

11443. r_1009_1_complex_formation
   KLMA 60087 folding → r 1009 1 complex  (cytoplasm)

11444. r_1011_1_fwd_complex_formation
   KLMA 60087 folding → r 1011 1 fwd complex  (cytoplasm)

11445. r_1011_1_rvs_complex_formation
   KLMA 60087 folding → r 1011 1 rvs complex  (cytoplasm)

11446. r_1012_1_fwd_complex_formation
   KLMA 60087 folding → r 1012 1 fwd complex  (cytoplasm)

11447. r_1012_1_rvs_complex_formation
   KLMA 60087 folding → r 1012 1 rvs complex  (cytoplasm)

11448. r_1013_1_fwd_complex_formation
   KLMA 60087 folding → r 1013 1 fwd complex  (cytoplasm)

11449. r_1013_1_rvs_complex_formation
   KLMA 60087 folding → r 1013 1 rvs complex  (cytoplasm)

11450. r_1014_1_fwd_complex_formation
   KLMA 60087 folding → r 1014 1 fwd complex  (cytoplasm)

11451. r_1014_1_rvs_complex_formation
   KLMA 60087 folding → r 1014 1 rvs complex  (cytoplasm)

11452. r_1018_complex_formation
   KLMA 10513 folding → r 1018 complex  (cytoplasm)

11453. r_1019_complex_formation
   KLMA 30650 folding → r 1019 complex  (cytoplasm)

11454. r_1020_1_fwd_complex_formation
   KLMA 60378 folding → r 1020 1 fwd complex  (cytoplasm)

11455. r_1020_1_rvs_complex_formation
   KLMA 60378 folding → r 1020 1 rvs complex  (cytoplasm)

11456. r_1020_2_fwd_complex_formation
   KLMA 20276 folding → r 1020 2 fwd complex  (cytoplasm)

11457. r_1020_2_rvs_complex_formation
   KLMA 20276 folding → r 1020 2 rvs complex  (cytoplasm)

11458. r_1021_1_fwd_complex_formation
   KLMA 40102 folding → r 1021 1 fwd complex  (cytoplasm)

11459. r_1021_1_rvs_complex_formation
   KLMA 40102 folding → r 1021 1 rvs complex  (cytoplasm)

11460. r_1021_2_fwd_complex_formation
   KLMA 40220 folding → r 1021 2 fwd complex  (cytoplasm)

11461. r_1021_2_rvs_complex_formation
   KLMA 40220 folding → r 1021 2 rvs complex  (cytoplasm)

11462. r_1021_3_fwd_complex_formation
   KLMA 80306 folding → r 1021 3 fwd complex  (cytoplasm)

11463. r_1021_3_rvs_complex_formation
   KLMA 80306 folding → r 1021 3 rvs complex  (cytoplasm)

11464. r_1021_6_fwd_complex_formation
   KLMA 50315 folding → r 1021 6 fwd complex  (cytoplasm)

11465. r_1021_6_rvs_complex_formation
   KLMA 50315 folding → r 1021 6 rvs complex  (cytoplasm)

11466. r_1026_complex_formation
   KLMA 20290 folding → r 1026 complex  (cytoplasm)

11467. r_1027_complex_formation
   KLMA 30526 folding → r 1027 complex  (cytoplasm)

11468. r_1031_complex_formation
   KLMA 30250 folding → r 1031 complex  (cytoplasm)

11469. r_1032_complex_formation
   KLMA 20181 folding → r 1032 complex  (cytoplasm)

11470. r_1033_complex_formation
   KLMA 40115 folding → r 1033 complex  (cytoplasm)

11471. r_1034_complex_formation
   KLMA 40115 folding → r 1034 complex  (cytoplasm)

11472. r_1037_1_complex_formation
   KLMA 30709 folding → r 1037 1 complex  (cytoplasm)

11473. r_1040_1_fwd_complex_formation
   KLMA 20153 folding → r 1040 1 fwd complex  (cytoplasm)

11474. r_1040_1_rvs_complex_formation
   KLMA 20153 folding → r 1040 1 rvs complex  (cytoplasm)

11475. r_1040_3_fwd_complex_formation
   KLMA 20259 folding → r 1040 3 fwd complex  (cytoplasm)

11476. r_1040_3_rvs_complex_formation
   KLMA 20259 folding → r 1040 3 rvs complex  (cytoplasm)

11477. r_1040_4_fwd_complex_formation
   KLMA 50151 folding → r 1040 4 fwd complex  (cytoplasm)

11478. r_1040_4_rvs_complex_formation
   KLMA 50151 folding → r 1040 4 rvs complex  (cytoplasm)

11479. r_1054_complex_formation
   KLMA 20246 folding → r 1054 complex  (cytoplasm)

11480. r_1055_fwd_complex_formation
   KLMA 50036 folding → r 1055 fwd complex  (cytoplasm)

11481. r_1055_rvs_complex_formation
   KLMA 50036 folding → r 1055 rvs complex  (cytoplasm)

11482. r_1056_1_complex_formation
   KLMA 10752 folding → r 1056 1 complex  (cytoplasm)

11483. r_1057_1_complex_formation
   KLMA 10752 folding → r 1057 1 complex  (cytoplasm)

11484. r_1058_complex_formation
   KLMA 10752 folding → r 1058 complex  (cytoplasm)

11485. r_1060_complex_formation
   KLMA 40418 folding → r 1060 complex  (cytoplasm)

11486. r_1063_fwd_complex_formation
   KLMA 40426 folding → r 1063 fwd complex  (cytoplasm)

11487. r_1063_rvs_complex_formation
   KLMA 40426 folding → r 1063 rvs complex  (cytoplasm)

11488. r_1064_fwd_complex_formation
   KLMA 40426 folding → r 1064 fwd complex  (cytoplasm)

11489. r_1064_rvs_complex_formation
   KLMA 40426 folding → r 1064 rvs complex  (cytoplasm)

11490. r_1069_complex_formation
   KLMA 60469 folding → r 1069 complex  (cytoplasm)

11491. r_1071_fwd_complex_formation
   KLMA 50488 folding → r 1071 fwd complex  (cytoplasm)

11492. r_1071_rvs_complex_formation
   KLMA 50488 folding → r 1071 rvs complex  (cytoplasm)

11493. r_1072_1_fwd_complex_formation
   KLMA 30099 folding → r 1072 1 fwd complex  (cytoplasm)

11494. r_1072_1_rvs_complex_formation
   KLMA 30099 folding → r 1072 1 rvs complex  (cytoplasm)

11495. r_1072_2_fwd_complex_formation
   KLMA 80051 folding → r 1072 2 fwd complex  (cytoplasm)

11496. r_1072_2_rvs_complex_formation
   KLMA 80051 folding → r 1072 2 rvs complex  (cytoplasm)

11497. r_1073_1_complex_formation
   KLMA 50608 folding → r 1073 1 complex  (cytoplasm)

11498. r_1074_1_complex_formation
   KLMA 50608 folding → r 1074 1 complex  (cytoplasm)

11499. r_1075_1_fwd_complex_formation
   KLMA 50328 folding → r 1075 1 fwd complex  (cytoplasm)

11500. r_1075_1_rvs_complex_formation
   KLMA 50328 folding → r 1075 1 rvs complex  (cytoplasm)

11501. r_1075_2_fwd_complex_formation
   KLMA 20827 folding → r 1075 2 fwd complex  (cytoplasm)

11502. r_1075_2_rvs_complex_formation
   KLMA 20827 folding → r 1075 2 rvs complex  (cytoplasm)

11503. r_1075_3_fwd_complex_formation
   KLMA 20834 folding → r 1075 3 fwd complex  (cytoplasm)

11504. r_1075_3_rvs_complex_formation
   KLMA 20834 folding → r 1075 3 rvs complex  (cytoplasm)

11505. r_1075_4_fwd_complex_formation
   KLMA 80318 folding → r 1075 4 fwd complex  (cytoplasm)

11506. r_1075_4_rvs_complex_formation
   KLMA 80318 folding → r 1075 4 rvs complex  (cytoplasm)

11507. r_1077_fwd_complex_formation
   KLMA 20377 folding → r 1077 fwd complex  (cytoplasm)

11508. r_1077_rvs_complex_formation
   KLMA 20377 folding → r 1077 rvs complex  (cytoplasm)

11509. r_1078_fwd_complex_formation
   KLMA 20377 folding → r 1078 fwd complex  (cytoplasm)

11510. r_1078_rvs_complex_formation
   KLMA 20377 folding → r 1078 rvs complex  (cytoplasm)

11511. r_1079_fwd_complex_formation
   KLMA 20377 folding → r 1079 fwd complex  (cytoplasm)

11512. r_1079_rvs_complex_formation
   KLMA 20377 folding → r 1079 rvs complex  (cytoplasm)

11513. r_1080_fwd_complex_formation
   KLMA 20377 folding → r 1080 fwd complex  (cytoplasm)

11514. r_1080_rvs_complex_formation
   KLMA 20377 folding → r 1080 rvs complex  (cytoplasm)

11515. r_1082_1_fwd_complex_formation
   KLMA 50328 folding → r 1082 1 fwd complex  (cytoplasm)

11516. r_1082_1_rvs_complex_formation
   KLMA 50328 folding → r 1082 1 rvs complex  (cytoplasm)

11517. r_1082_2_fwd_complex_formation
   KLMA 20827 folding → r 1082 2 fwd complex  (cytoplasm)

11518. r_1082_2_rvs_complex_formation
   KLMA 20827 folding → r 1082 2 rvs complex  (cytoplasm)

11519. r_1082_3_fwd_complex_formation
   KLMA 20834 folding → r 1082 3 fwd complex  (cytoplasm)

11520. r_1082_3_rvs_complex_formation
   KLMA 20834 folding → r 1082 3 rvs complex  (cytoplasm)

11521. r_1082_4_fwd_complex_formation
   KLMA 80318 folding → r 1082 4 fwd complex  (cytoplasm)

11522. r_1082_4_rvs_complex_formation
   KLMA 80318 folding → r 1082 4 rvs complex  (cytoplasm)

11523. r_1083_4_fwd_complex_formation
   KLMA 10742 folding → r 1083 4 fwd complex  (cytoplasm)